Organism: Neisseria meningitidis MC58
Category: Metabolite Pathway / Metabolic
Propagated by homology from SMP0000958

Description:
The metabolism of starch and sucrose begins with D-fructose interacting with a D-glucose in a reversible reaction through a maltodextrin glucosidase resulting in a water molecule and a sucrose. D-fructose is phosphorylated through an ATP driven fructokinase resulting in the release of an ADP, a hydrogen ion and a Beta-D-fructofuranose 6-phosphate. This compound can also be introduced into the cytoplasm through either a mannose PTS permease or a hexose-6-phosphate:phosphate antiporter. The Beta-D-fructofuranose 6-phosphate is isomerized through a phosphoglucose isomerase resulting in a Beta-D-glucose 6-phosphate. This compound can also be incorporated by glucose PTS permease or a hexose-6-phosphate:phosphate antiporter. The beta-D-glucose 6 phosphate can also be produced by a D-glucose being phosphorylated by an ATP-driven glucokinase resulting in a ADP, a hydrogen ion and a Beta-D-glucose 6 phosphate. The beta-D-glucose can produce alpha-D-glucose-1-phosphate by two methods: 1.-Beta-D-glucose is isomerized into an alpha-D-Glucose 6-phosphate and then interacts in a reversible reaction through a phosphoglucomutase-1 resulting in a alpha-D-glucose-1-phosphate. 2.-Beta-D-glucose interacts with a putative beta-phosphoglucomutase resulting in a Beta-D-glucose 1-phosphate. Beta-D-glucose 1-phosphate can be incorporated into the cytoplasm through a glucose PTS permease. This compound is then isomerized into a Alpha-D-glucose-1-phosphate The beta-D-glucose can cycle back into a D-fructose by first interacting with D-fructose in a reversible reaction through a Polypeptide: predicted glucosyltransferase resulting in the release of a phosphate and a sucrose. The sucrose then interacts in a reversible reaction with a water molecule through a maltodextrin glucosidase resulting in a D-glucose and a D-fructose. Alpha-D-glucose-1-phosphate can produce glycogen in by two different sets of reactions: 1.-Alpha-D-glucose-1-phosphate interacts with a hydrogen ion and an ATP through a glucose-1-phosphate adenylyltransferase resulting in a pyrophosphate and an ADP-glucose. The ADP-glucose then interacts with an amylose through a glycogen synthase resulting in the release of an ADP and an Amylose. The amylose then interacts with 1,4-α-glucan branching enzyme resulting in glycogen 2.- Alpha-D-glucose-1-phosphate interacts with amylose through a maltodextrin phosphorylase resulting in a phosphate and a glycogen. Alpha-D-glucose-1-phosphate can also interacts with UDP-galactose through a galactose-1-phosphate uridylyltransferase resulting in a galactose 1-phosphate and a Uridine diphosphate glucose. The UDP-glucose then interacts with an alpha-D-glucose 6-phosphate through a trehalose-6-phosphate synthase resulting in a uridine 5'-diphosphate, a hydrogen ion and a Trehalose 6- phosphate. The latter compound can also be incorporated into the cytoplasm through a trehalose PTS permease. Trehalose interacts with a water molecule through a trehalose-6-phosphate phosphatase resulting in the release of a phosphate and an alpha,alpha-trehalose.The alpha,alpha-trehalose can also be obtained from glycogen being metabolized through a glycogen debranching enzyme resulting in a the alpha, alpha-trehalose. This compound ca then be hydrated through a cytoplasmic trehalase resulting in the release of an alpha-D-glucose and a beta-d-glucose. Alpha-D-glucose-1-phosphate can be metabolized to produce dTDP-Beta-L-rhamnose. This happens by Alpha-D-glucose-1-phosphate reacting with a dTTP and a hydrogen ion through a dTDP-glucose pyrophosphorylase resulting in the release of a pyrophosphate and a dTDP-alpha-D-glucose. This coumpound in turn reacts with a dTDP-glucose 4,6-dehydratase resulting in the release of a water molecule and a dTDP-4-dehydro-6-deoxy-alpha-D-glucopyranose. The latter compound reacts with a dTDP-4-dehydrorhamnose 3,5-epimerase resulting in the release of a dTDP-4-dehydro-beta-L-rhamnose. This compound in turn gets metabolized by a NADPH dependent dTDP-4-dehydrorhamnose reductase resulting in a release of a NADP and a dTDP-beta-L-rhamnose Glycogen is then metabolized by reacting with a phosphate through a glycogen phosphorylase resulting in a alpha-D-glucose-1-phosphate and a dextrin. The dextrin is then hydrated through a glycogen phosphorylase-limit dextrin α-1,6-glucohydrolase resulting in the release of a debranched limit dextrin and a maltotetraose. This compound can also be incorporated into the cytoplasm through a maltose ABC transporter. The maltotetraose interacts with a phosphate through a maltodextrin phosphorylase releasing a alpha-D-glucose-1-phosphate and a maltotriose. The maltotriose can also be incorporated through a maltose ABC transporter. The maltotriose can then interact with water through a maltodextrin glucosidase resulting in a D-glucose and a D-maltose. D-maltose can also be incorporated through a maltose ABC transporter The D-maltose can then interact with a maltotriose through a amylomaltase resulting in a maltotetraose and a D-glucose. The D-glucose is then phosphorylated through an ATP driven glucokinase resulting in a hydrogen ion, an ADP and a Beta-D-glucose 6-phosphate

Pathway: Starch and Sucrose Metabolism (SMP0457792)